A KEGG organism pathway
Organism: Alteromonas stellipolaris LMG 21856 (Prokaryotes > Bacteria > other Gammaproteobacteria > Alteromonas)
Genes are placed on KEGG's reference pathway by orthology. The organism may not use every step.

[Reaction sequence 1]
Step 1: D-Ribulose 5-phosphate <=> D-Arabinose 5-phosphate. D-Arabinose 5-phosphate <=> D-Ribulose 5-phosphate (R01530, EC 5.3.1.13). Catalysed by arabinose-5-phosphate isomerase: AOR13_2730.
Step 2: D-Arabinose 5-phosphate => 3-Deoxy-D-manno-octulosonate 8-phosphate. 3-Deoxy-D-manno-octulosonate 8-phosphate + Orthophosphate <=> Phosphoenolpyruvate + D-Arabinose 5-phosphate + H2O (R03254, EC 2.5.1.55). Catalysed by 2-dehydro-3-deoxyphosphooctonate aldolase (KDO 8-P synthase): AOR13_2042.
Step 3: 3-Deoxy-D-manno-octulosonate 8-phosphate => 3-Deoxy-D-manno-octulosonate. 3-Deoxy-D-manno-octulosonate 8-phosphate + H2O <=> 3-Deoxy-D-manno-octulosonate + Orthophosphate (R03350, EC 3.1.3.45). Catalysed by 3-deoxy-D-manno-octulosonate 8-phosphate phosphatase (KDO 8-P phosphatase): AOR13_2731.
Step 4: 3-Deoxy-D-manno-octulosonate => CMP-3-deoxy-D-manno-octulosonate. CTP + 3-Deoxy-D-manno-octulosonate <=> Diphosphate + CMP-3-deoxy-D-manno-octulosonate (R03351, EC 2.7.7.38). Catalysed by 3-deoxy-manno-octulosonate cytidylyltransferase (CMP-KDO synthetase): AOR13_1391, AOR13_4041.

[Reaction sequence 2]
Step 1: D-Glucose 1-phosphate => dTDP-glucose. dTTP + D-Glucose 1-phosphate <=> Diphosphate + dTDP-glucose (R02328, EC 2.7.7.24). Catalysed by glucose-1-phosphate thymidylyltransferase: AOR13_4053.
Step 2: dTDP-glucose => dTDP-4-oxo-6-deoxy-D-glucose. dTDP-glucose <=> dTDP-4-oxo-6-deoxy-D-glucose + H2O (R06513, EC 4.2.1.46). Catalysed by dTDP-glucose 4,6-dehydratase: AOR13_4056.
Step 3: dTDP-4-oxo-6-deoxy-D-glucose <=> dTDP-4-dehydro-beta-L-rhamnose (R06514, EC 5.1.3.13). Catalysed by dTDP-4-dehydrorhamnose 3,5-epimerase: AOR13_4054.
Step 4: dTDP-4-dehydro-beta-L-rhamnose => dTDP-L-rhamnose. dTDP-L-rhamnose + NADP+ <=> dTDP-4-dehydro-beta-L-rhamnose + NADPH + H+ (R02777, EC 1.1.1.133). Catalysed by dTDP-4-dehydrorhamnose reductase: AOR13_4055.

[Reaction sequence 3 (genes listed for only part of it)]
Step 1: Sedoheptulose 7-phosphate <=> D-glycero-beta-D-manno-Heptose 7-phosphate (R05645, EC 5.3.1.28). Catalysed by D-sedoheptulose 7-phosphate isomerase: AOR13_351.
Step 2: D-glycero-beta-D-manno-Heptose 7-phosphate => D-glycero-beta-D-manno-Heptose 1,7-bisphosphate. ATP + D-glycero-beta-D-manno-Heptose 7-phosphate <=> ADP + D-glycero-beta-D-manno-Heptose 1,7-bisphosphate (R05646, EC 2.7.1.167). Catalysed by D-beta-D-heptose 7-phosphate kinase / D-beta-D-heptose 1-phosphate adenosyltransferase: AOR13_714.
Step 3: D-glycero-beta-D-manno-Heptose 1,7-bisphosphate => D-glycero-beta-D-manno-Heptose 1-phosphate. D-glycero-beta-D-manno-Heptose 1,7-bisphosphate + H2O <=> D-glycero-beta-D-manno-Heptose 1-phosphate + Orthophosphate (R05647, EC 3.1.3.82). Catalysed by D-glycero-D-manno-heptose 1,7-bisphosphate phosphatase: AOR13_1444.
Step 4: D-glycero-beta-D-manno-Heptose 1-phosphate => ADP-D-glycero-beta-D-manno-heptose. ATP + D-glycero-beta-D-manno-Heptose 1-phosphate <=> Diphosphate + ADP-D-glycero-beta-D-manno-heptose (R05644, EC 2.7.7.70). Catalysed by D-beta-D-heptose 7-phosphate kinase / D-beta-D-heptose 1-phosphate adenosyltransferase: AOR13_714.
Step 5: ADP-D-glycero-beta-D-manno-heptose => ADP-L-glycero-beta-D-manno-heptose. Reaction R05176. No gene is listed for this step.

[Reaction sequence 4 (genes listed for only part of it)]
Step 1: D-Fructose 6-phosphate => D-Mannose 6-phosphate. Reaction R00772. No gene is listed for this step.
Step 2: D-Mannose 6-phosphate <=> D-Mannose 1-phosphate (R01818, EC 5.4.2.8). Catalysed by phosphomannomutase: AOR13_1400.
Step 3: D-Mannose 1-phosphate <=> GDP-mannose. GTP + D-Mannose 1-phosphate <=> Diphosphate + GDP-mannose (R00885, EC 2.7.7.13). Catalysed by mannose-1-phosphate guanylyltransferase: AOR13_1949, AOR13_4033.
Step 4: GDP-mannose => GDP-4-dehydro-6-deoxy-D-mannose. GDP-mannose <=> GDP-4-dehydro-6-deoxy-D-mannose + H2O (R00888, EC 4.2.1.47). Catalysed by GDPmannose 4,6-dehydratase: AOR13_2483.
Step 5: GDP-4-dehydro-6-deoxy-D-mannose => GDP-4-amino-4,6-dideoxy-alpha-D-mannose. GDP-4-amino-4,6-dideoxy-alpha-D-mannose + 2-Oxoglutarate <=> GDP-4-dehydro-6-deoxy-D-mannose + L-Glutamate (R10460, EC 2.6.1.102). Catalysed by perosamine synthetase: AOR13_2482.

[Reaction sequence 5 (genes listed for only part of it)]
Step 1: Sedoheptulose 7-phosphate <=> D-glycero-alpha-D-manno-Heptose 7-phosphate (R09769, EC 5.3.1.28). Catalysed by D-sedoheptulose 7-phosphate isomerase: AOR13_351.
Step 2: D-glycero-alpha-D-manno-Heptose 7-phosphate => D-glycero-alpha-D-manno-Heptose 1,7-bisphosphate. Reaction R09770. No gene is listed for this step.
Step 3: D-glycero-alpha-D-manno-Heptose 1,7-bisphosphate => D-glycero-alpha-D-manno-Heptose 1-phosphate. D-glycero-alpha-D-manno-Heptose 1,7-bisphosphate + H2O <=> D-glycero-alpha-D-manno-Heptose 1-phosphate + Orthophosphate (R09771, EC 3.1.3.83). Catalysed by D-glycero-D-manno-heptose 1,7-bisphosphate phosphatase: AOR13_1444.
Step 4: D-glycero-alpha-D-manno-Heptose 1-phosphate => GDP-D-glycero-alpha-D-manno-heptose. Reaction R09772. No gene is listed for this step.

[Further reactions]
  UDP-N-acetyl-alpha-D-glucosamine => UDP-2-acetamido-2,6-dideoxy-beta-L-arabino-hexos-4-ulose. UDP-N-acetyl-alpha-D-glucosamine <=> UDP-2-acetamido-2,6-dideoxy-beta-L-arabino-hexos-4-ulose + H2O (R09697, EC 4.2.1.115). Catalysed by UDP-N-acetylglucosamine 4,6-dehydratase: AOR13_2466.
  UDP-glucose => UDP-glucuronate. UDP-glucose + H2O + 2 NAD+ <=> UDP-glucuronate + 2 NADH + 2 H+ (R00286, EC 1.1.1.22). Catalysed by UDPglucose 6-dehydrogenase: AOR13_4057.
  Pseudaminic acid => CMP-pseudaminic acid. Pseudaminic acid + CTP <=> CMP-pseudaminic acid + Diphosphate (R09843, EC 2.7.7.81). Catalysed by pseudaminic acid cytidylyltransferase: AOR13_2468.
  UDP-N-acetyl-2-amino-2-deoxy-D-glucuronate => UDP-2-acetamido-2-deoxy-alpha-D-ribo-hex-3-uluronate. UDP-N-acetyl-2-amino-2-deoxy-D-glucuronate + NAD+ <=> UDP-2-acetamido-2-deoxy-alpha-D-ribo-hex-3-uluronate + NADH + H+ (R10140, EC 1.1.1.335). Catalysed by UDP-N-acetyl-2-amino-2-deoxyglucuronate dehydrogenase: AOR13_496.
  D-Glucose 1-phosphate <=> UDP-glucose. UTP + D-Glucose 1-phosphate <=> Diphosphate + UDP-glucose (R00289, EC 2.7.7.9). Catalysed by UTP--glucose-1-phosphate uridylyltransferase: AOR13_2573.
  N-Acetyl-alpha-D-glucosamine 1-phosphate => UDP-N-acetyl-alpha-D-glucosamine. UTP + N-Acetyl-alpha-D-glucosamine 1-phosphate <=> Diphosphate + UDP-N-acetyl-alpha-D-glucosamine (R00416, EC 2.7.7.23). Catalysed by bifunctional UDP-N-acetylglucosamine pyrophosphorylase / glucosamine-1-phosphate N-acetyltransferase: AOR13_3718.

This pathway is O-Antigen nucleotide sugar biosynthesis - Alteromonas stellipolaris LMG 21856.
KEGG pathway asp00541
Class: Metabolism > Glycan biosynthesis and metabolism

[Modules complete in this genome]
  CMP-KDO biosynthesis, ribulose-5P => CMP-KDO (M00063)
  dTDP-L-Rha biosynthesis, Glc-1P => dTDP-L-Rha (M00793)
